Biosynthesis of secondary metabolites - Phaeobacter gallaeciensis DSM 26640 (part 2 of 3)
KEGG pathway pgd01110
Organism: Phaeobacter gallaeciensis DSM 26640 (Prokaryotes > Bacteria > Alphaproteobacteria > Phaeobacter)
Genes are placed on KEGG's reference pathway by orthology. The organism may not use every step.

## Petrobactin biosynthesis, spermidine => petrobactin (module M01060, partly present)
Step 8: N1-(3,4-Dihydroxybenzoyl)-N8-citryl spermidine => N1-(3,4-Dihydroxybenzoyl)-N8,N'8-citryl-bis(spermidine). N1-(3,4-Dihydroxybenzoyl)-N8-citryl spermidine + Spermidine + ATP <=> N1-(3,4-Dihydroxybenzoyl)-N8,N'8-citryl-bis(spermidine) + AMP + Diphosphate (R12599, EC 6.3.2.-). Catalysed by 3,4-dihydroxybenzoyl-citryl-spermidine/N-citryl-spermidine--spermidine ligase: Gal_04241.
Step 9: N1-(3,4-Dihydroxybenzoyl)-N8,N'8-citryl-bis(spermidine) => Petrobactin. N1-(3,4-Dihydroxybenzoyl)-N8,N'8-citryl-bis(spermidine) + 3,4-Dihydroxybenzoyl-[aryl-carrier protein] <=> Petrobactin + Aryl-carrier protein (R12601). Catalysed by petrobactin synthase: Gal_04239.

## Glyoxylate cycle (module M00012, partly present)
Step 1: Acetyl-CoA + Oxaloacetate <=> Citrate. Citrate + CoA <=> Acetyl-CoA + H2O + Oxaloacetate (R00351, EC 2.3.3.1, 2.3.3.5). Catalysed by citrate synthase: Gal_00542, Gal_01646.
Step 2: Citrate <=> cis-Aconitate. Citrate <=> cis-Aconitate + H2O (R01325, EC 4.2.1.3). Catalysed by aconitate hydratase: Gal_01510.
Step 3: cis-Aconitate <=> Isocitrate. Isocitrate <=> cis-Aconitate + H2O (R01900, EC 4.2.1.3). Catalysed by aconitate hydratase: Gal_01510.
Step 4: Isocitrate <=> Glyoxylate. Reaction R00479. No gene is listed for this step.
Step 5: Acetyl-CoA + Glyoxylate <=> (S)-Malate. (S)-Malate + CoA <=> Acetyl-CoA + H2O + Glyoxylate (R00472, EC 2.3.3.9). Catalysed by malate synthase: Gal_02501.
Step 6: (S)-Malate <=> Oxaloacetate. (S)-Malate + NAD+ <=> Oxaloacetate + NADH + H+ (R00342, EC 1.1.1.37). Catalysed by malate dehydrogenase: Gal_03137.

## Ubiquinone biosynthesis, prokaryotes, chorismate (+ polyprenyl-PP) => ubiquinol (module M00117, partly present)
Step 1: Chorismate <=> 4-Hydroxybenzoate. Reaction R01302. No gene is listed for this step.
Step 2: 4-Hydroxybenzoate + all-trans-Polyprenyl diphosphate <=> 4-Hydroxy-3-polyprenylbenzoate. all-trans-Polyprenyl diphosphate + 4-Hydroxybenzoate <=> 4-Hydroxy-3-polyprenylbenzoate + Diphosphate (R05000, EC 2.5.1.39). Catalysed by 4-hydroxybenzoate polyprenyltransferase: Gal_03212.
Step 3: 4-Hydroxy-3-polyprenylbenzoate <=> 2-Polyprenylphenol. Reaction R04985. No gene is listed for this step.
Step 4: 2-Polyprenylphenol <=> 2-Polyprenyl-6-hydroxyphenol. Reaction R08768. No gene is listed for this step.
Step 5: 2-Polyprenyl-6-hydroxyphenol <=> 2-Polyprenyl-6-methoxyphenol. 2-Polyprenyl-6-hydroxyphenol + S-Adenosyl-L-methionine <=> 2-Polyprenyl-6-methoxyphenol + S-Adenosyl-L-homocysteine (R08769, EC 2.1.1.222). Catalysed by 2-polyprenyl-6-hydroxyphenyl methylase / 3-demethylubiquinone-9 3-methyltransferase: Gal_03536.
Step 6: 2-Polyprenyl-6-methoxyphenol <=> 2-Methoxy-6-all-trans-polyprenyl-1,4-benzoquinol. 2-Polyprenyl-6-methoxyphenol + Oxygen <=> 2-Methoxy-6-all-trans-polyprenyl-1,4-benzoquinol + H2O (R12658, EC 1.14.13.-). Catalysed by 2-octaprenyl-6-methoxyphenol hydroxylase: Gal_02842, Gal_03385.
Step 7: 2-Methoxy-6-all-trans-polyprenyl-1,4-benzoquinol <=> 5-Methoxy-2-methyl-3-(all-trans-polyprenyl)benzene-1,4-diol. S-Adenosyl-L-methionine + 2-Methoxy-6-all-trans-polyprenyl-1,4-benzoquinol <=> S-Adenosyl-L-homocysteine + 5-Methoxy-2-methyl-3-(all-trans-polyprenyl)benzene-1,4-diol (R09737, EC 2.1.1.201). Catalysed by demethylmenaquinone methyltransferase / 2-methoxy-6-polyprenyl-1,4-benzoquinol methylase: Gal_03716.
Step 8: 5-Methoxy-2-methyl-3-(all-trans-polyprenyl)benzene-1,4-diol <=> 3-Demethylubiquinol. Reaction R12067. No gene is listed for this step.
Step 9: 3-Demethylubiquinol <=> Ubiquinol. S-Adenosyl-L-methionine + 3-Demethylubiquinol <=> S-Adenosyl-L-homocysteine + Ubiquinol (R12657, EC 2.1.1.64). Catalysed by 2-polyprenyl-6-hydroxyphenyl methylase / 3-demethylubiquinone-9 3-methyltransferase: Gal_03536.

## Threonine biosynthesis, aspartate => homoserine => threonine (module M00018, partly present)
Step 1: L-Aspartate <=> 4-Phospho-L-aspartate. Reaction R00480 (Gal_01041), as in step 1 of module M00527.
Step 2: 4-Phospho-L-aspartate <=> L-Aspartate 4-semialdehyde. Reaction R02291 (Gal_00100), as in step 2 of module M00527.
Step 3: L-Aspartate 4-semialdehyde <=> L-Homoserine. L-Homoserine + NAD+ <=> L-Aspartate 4-semialdehyde + NADH + H+ (R01773, EC 1.1.1.3). Catalysed by homoserine dehydrogenase: Gal_02626. Alternatively: L-Homoserine + NADP+ <=> L-Aspartate 4-semialdehyde + NADPH + H+ (R01775, EC 1.1.1.3). Catalysed by homoserine dehydrogenase: Gal_02626.
Step 4: L-Homoserine <=> O-Phospho-L-homoserine. Reaction R01771. No gene is listed for this step.
Step 5: O-Phospho-L-homoserine <=> L-Threonine. O-Phospho-L-homoserine + H2O <=> L-Threonine + Orthophosphate (R01466, EC 4.2.3.1). Catalysed by threonine synthase: Gal_02874.

## Ornithine-ammonia cycle (module M00978, partly present)
Step 1: Ammonia <=> L-Glutamine. ATP + L-Glutamate + Ammonia <=> ADP + Orthophosphate + L-Glutamine (R00253, EC 6.3.1.2). Catalysed by glutamine synthetase: Gal_00709, Gal_01521, Gal_02334, Gal_02336, Gal_02952.
Step 2: L-Glutamine <=> Carbamoyl phosphate. 2 ATP + L-Glutamine + HCO3- + H2O <=> 2 ADP + Orthophosphate + L-Glutamate + Carbamoyl phosphate (R00575, EC 6.3.5.5). Catalysed by carbamoyl-phosphate synthase large subunit: Gal_00936; carbamoyl-phosphate synthase small subunit: Gal_02837.
Step 3: Carbamoyl phosphate <=> L-Citrulline. Carbamoyl phosphate + L-Ornithine <=> Orthophosphate + L-Citrulline (R01398, EC 2.1.3.3). Catalysed by ornithine carbamoyltransferase: Gal_00970.
Step 4: L-Citrulline <=> N-(L-Arginino)succinate. ATP + L-Citrulline + L-Aspartate <=> AMP + Diphosphate + N-(L-Arginino)succinate (R01954, EC 6.3.4.5). Catalysed by argininosuccinate synthase: Gal_03560.
Step 5: N-(L-Arginino)succinate <=> L-Arginine. N-(L-Arginino)succinate <=> Fumarate + L-Arginine (R01086, EC 4.3.2.1). Catalysed by argininosuccinate lyase: Gal_03157.
Step 6: L-Arginine <=> CO2 + Ammonia. Reaction R13308. No gene is listed for this step.

## Phenylalanine biosynthesis, chorismate => phenylpyruvate => phenylalanine (module M00024, partly present)
Step 1: Chorismate <=> Prephenate (R01715, EC 5.4.99.5). Catalysed by chorismate mutase: Gal_00191.
Step 2: Prephenate <=> Phenylpyruvate. Prephenate <=> Phenylpyruvate + H2O + CO2 (R01373, EC 4.2.1.51). Catalysed by prephenate dehydratase: Gal_00399.
Step 3: Phenylpyruvate <=> L-Phenylalanine. L-Phenylalanine + 2-Oxoglutarate <=> Phenylpyruvate + L-Glutamate (R00694, EC 2.6.1.1, 2.6.1.9). Catalysed by aspartate aminotransferase: Gal_01277; aspartate aminotransferase: Gal_00489; histidinol-phosphate aminotransferase: Gal_00868, Gal_00998.

## Pantothenate biosynthesis, valine/L-aspartate => pantothenate (module M00119, partly present)
Step 1: L-Valine <=> 3-Methyl-2-oxobutanoic acid. Reaction R01214 (Gal_03100, Gal_03478, Gal_03564), as in step 5 of module M00019.
Step 2: 3-Methyl-2-oxobutanoic acid <=> 2-Dehydropantoate. 5,10-Methylenetetrahydrofolate + 3-Methyl-2-oxobutanoic acid + H2O <=> Tetrahydrofolate + 2-Dehydropantoate (R01226, EC 2.1.2.11). Catalysed by 3-methyl-2-oxobutanoate hydroxymethyltransferase: Gal_00043.
Step 3: 2-Dehydropantoate <=> (R)-Pantoate. Reaction R02472. No gene is listed for this step.
Step 4: New starting compound: L-Aspartate <=> beta-Alanine. Reaction R00489. No gene is listed for this step.
Step 5: (R)-Pantoate + beta-Alanine <=> Pantothenate. ATP + (R)-Pantoate + beta-Alanine <=> AMP + Diphosphate + Pantothenate (R02473, EC 6.3.2.1). Catalysed by pantoate--beta-alanine ligase: Gal_00044.

## Further reactions
  Delta7-Avenasterol <=> 5-Dehydroavenasterol. Delta7-Avenasterol + 2 Ferrocytochrome b5 + Oxygen + 2 H+ <=> 5-Dehydroavenasterol + 2 Ferricytochrome b5 + 2 H2O (R07486, EC 1.14.19.20). Catalysed by Delta7-sterol 5-desaturase: Gal_00823.
  Episterol <=> 5-Dehydroepisterol. Episterol + 2 Ferrocytochrome b5 + Oxygen + 2 H+ <=> 5-Dehydroepisterol + 2 Ferricytochrome b5 + 2 H2O (R07491, EC 1.14.19.20). Catalysed by Delta7-sterol 5-desaturase: Gal_00823.
  3-Oxo-OPC8-CoA <=> OPC6-CoA. OPC6-CoA + Acetyl-CoA <=> CoA + 3-Oxo-OPC8-CoA (R07891, EC 2.3.1.16). Catalysed by acetyl-CoA acyltransferase: Gal_03090.
  3-Oxo-OPC6-CoA <=> OPC4-CoA. OPC4-CoA + Acetyl-CoA <=> CoA + 3-Oxo-OPC6-CoA (R07895, EC 2.3.1.16). Catalysed by acetyl-CoA acyltransferase: Gal_03090.
  3-Oxo-OPC4-CoA <=> (+)-7-Isojasmonic acid CoA. (+)-7-Isojasmonic acid CoA + Acetyl-CoA <=> CoA + 3-Oxo-OPC4-CoA (R07899, EC 2.3.1.16). Catalysed by acetyl-CoA acyltransferase: Gal_03090.
  Geranylgeranyl diphosphate <=> Prephytoene diphosphate. 2 Geranylgeranyl diphosphate <=> Diphosphate + Prephytoene diphosphate (R02065, EC 2.5.1.32). Catalysed by 15-cis-phytoene synthase: Gal_01697.
  Prephytoene diphosphate <=> 15-cis-Phytoene. Prephytoene diphosphate <=> Diphosphate + 15-cis-Phytoene (R04218, EC 2.5.1.32). Catalysed by 15-cis-phytoene synthase: Gal_01697.
  Acetyl-CoA <=> Acetoacetyl-CoA. 2 Acetyl-CoA <=> CoA + Acetoacetyl-CoA (R00238, EC 2.3.1.16, 2.3.1.9). Catalysed by acetyl-CoA C-acetyltransferase: Gal_02202, Gal_03090, Gal_03162, Gal_03377, Gal_03502.
  5-Methylphenazine-1-carboxylate <=> Pyocyanine. 5-Methylphenazine-1-carboxylate + NADH + Oxygen <=> Pyocyanine + NAD+ + CO2 + H2O (R11346, EC 1.14.13.218). Catalysed by 5-methylphenazine-1-carboxylate 1-monooxygenase: Gal_00046.
  Demethylmenaquinol <=> Menaquinol. Demethylmenaquinol + S-Adenosyl-L-methionine <=> Menaquinol + S-Adenosyl-L-homocysteine (R09736, EC 2.1.1.163). Catalysed by demethylmenaquinone methyltransferase / 2-methoxy-6-polyprenyl-1,4-benzoquinol methylase: Gal_03716.
  D-Fructose 6-phosphate <=> D-Mannose 6-phosphate. D-Mannose 6-phosphate <=> D-Fructose 6-phosphate (R00772, EC 5.3.1.8). Catalysed by mannose-1-phosphate guanylyltransferase / mannose-6-phosphate isomerase: Gal_01459, Gal_04385.
  D-Mannose 6-phosphate <=> D-Mannose 1-phosphate (R01818, EC 5.4.2.8). Catalysed by phosphomannomutase / phosphoglucomutase: Gal_00958.
  D-Mannose 1-phosphate <=> GDP-mannose. GTP + D-Mannose 1-phosphate <=> Diphosphate + GDP-mannose (R00885, EC 2.7.7.13). Catalysed by mannose-1-phosphate guanylyltransferase / mannose-6-phosphate isomerase: Gal_01459, Gal_04385.
  Glycine <=> 5-Aminolevulinate. Succinyl-CoA + Glycine <=> 5-Aminolevulinate + CoA + CO2 (R00830, EC 2.3.1.37). Catalysed by 5-aminolevulinate synthase: Gal_01363.
  Uroporphyrinogen III <=> Precorrin 2. 2 S-Adenosyl-L-methionine + Uroporphyrinogen III <=> 2 S-Adenosyl-L-homocysteine + Precorrin 2 (R03194, EC 2.1.1.107). Catalysed by uroporphyrin-III C-methyltransferase: Gal_01143, Gal_01329, Gal_02685.
  Anthranilate <=> Anthraniloyl-CoA. ATP + Anthranilate + CoA <=> AMP + Diphosphate + Anthraniloyl-CoA (R00982, EC 6.2.1.32). Catalysed by 2-aminobenzoate-CoA ligase: Gal_01048.
  Anthraniloyl-CoA <=> 2-Methylquinolin-4-ol. Anthraniloyl-CoA + 2 Malonyl-CoA <=> 2-Methylquinolin-4-ol + 3 CO2 + 3 CoA (R12049, EC 2.3.1.-). Catalysed by acyl carrier protein: Gal_01542, Gal_01804, Gal_02030.
  Indoleglycerol phosphate <=> Indole. Indoleglycerol phosphate <=> Indole + D-Glyceraldehyde 3-phosphate (R02340, EC 4.2.1.20). Catalysed by tryptophan synthase alpha chain: Gal_03007; tryptophan synthase beta chain: Gal_03013.
  L-Methionine <=> S-Adenosyl-L-methionine. Orthophosphate + Diphosphate + S-Adenosyl-L-methionine <=> ATP + L-Methionine + H2O (R00177, EC 2.5.1.6). Catalysed by S-adenosylmethionine synthetase: Gal_03022.
  L-Tryptophan <=> Tryptamine. L-Tryptophan <=> Tryptamine + CO2 (R00685, EC 4.1.1.105, 4.1.1.28). Catalysed by aromatic-L-amino-acid/L-tryptophan decarboxylase: Gal_00109.
  L-Arogenate <=> L-Tyrosine. L-Arogenate + NAD+ <=> L-Tyrosine + CO2 + NADH + H+ (R00732, EC 1.3.1.43). Catalysed by cyclohexadieny/prephenate dehydrogenase: Gal_00869.
  L-Arogenate <=> L-Phenylalanine. L-Arogenate <=> L-Phenylalanine + H2O + CO2 (R00691, EC 4.2.1.51). Catalysed by prephenate dehydratase: Gal_00399.
  L-Glutamate + L-Cysteine => gamma-L-Glutamyl-L-cysteine. ATP + L-Glutamate + L-Cysteine <=> ADP + Orthophosphate + gamma-L-Glutamyl-L-cysteine (R00894, EC 6.3.2.2). Catalysed by glutamate---cysteine ligase: Gal_03208.
  trans,trans-Farnesyl diphosphate <=> di-trans,poly-cis-Undecaprenyl diphosphate. trans,trans-Farnesyl diphosphate + 8 Isopentenyl diphosphate <=> di-trans,poly-cis-Undecaprenyl diphosphate + 8 Diphosphate (R06447, EC 2.5.1.31). Catalysed by undecaprenyl diphosphate synthase: Gal_01980.
  trans,trans-Farnesyl diphosphate <=> all-trans-Octaprenyl diphosphate. trans,trans-Farnesyl diphosphate + 5 Isopentenyl diphosphate <=> all-trans-Octaprenyl diphosphate + 5 Diphosphate (R09248, EC 2.5.1.90). Catalysed by octaprenyl-diphosphate synthase: Gal_03170.
  Acyl-carrier protein + Malonyl-CoA <=> Malonyl-[acyl-carrier protein]. Malonyl-CoA + Acyl-carrier protein <=> CoA + Malonyl-[acyl-carrier protein] (R01626, EC 2.3.1.39). Catalysed by [acyl-carrier-protein] S-malonyltransferase: Gal_01540, Gal_03422.
  Acetyl-CoA <=> Malonyl-CoA. ATP + Acetyl-CoA + HCO3- <=> ADP + Orthophosphate + Malonyl-CoA (R00742, EC 6.4.1.2). Catalysed by acetyl-CoA carboxylase, biotin carboxylase subunit: Gal_02145; acetyl-CoA carboxylase carboxyl transferase subunit alpha: Gal_00364; acetyl-CoA carboxylase carboxyl transferase subunit beta: Gal_00079; acetyl-CoA carboxylase biotin carboxyl carrier protein: Gal_02144.
  Acetaldehyde <=> Acetate. Acetaldehyde + NAD+ + H2O <=> Acetate + NADH + H+ (R00710, EC 1.2.1.3). Catalysed by aldehyde dehydrogenase (NAD+): Gal_00036, Gal_03341, Gal_03362, Gal_03746, Gal_03874, Gal_04271.
  Acetate <=> Acetyl-CoA. ATP + Acetate + CoA <=> AMP + Diphosphate + Acetyl-CoA (R00235, EC 6.2.1.1). Catalysed by acetyl-CoA synthetase: Gal_02110, Gal_02462.
  Propanoyl-CoA + Acetyl-CoA <=> 2-Methylacetoacetyl-CoA. Propanoyl-CoA + Acetyl-CoA <=> CoA + 2-Methylacetoacetyl-CoA (R00927, EC 2.3.1.16). Catalysed by acetyl-CoA acyltransferase: Gal_03090.
  cis-beta-D-Glucosyl-2-hydroxycinnamate <=> cis-2-Hydroxycinnamate. cis-beta-D-Glucosyl-2-hydroxycinnamate + H2O <=> cis-2-Hydroxycinnamate + D-Glucose (R04998, EC 3.2.1.21). Catalysed by beta-glucosidase: Gal_02707.
  Malonyl-CoA <=> Dodecanoyl-[acyl-carrier protein]. Malonyl-CoA + Acetyl-CoA <=> Dodecanoyl-[acyl-carrier protein] (R11671). Catalysed by 3-oxoacyl-[acyl-carrier protein] reductase: Gal_00050, Gal_01413, Gal_01541, Gal_02427; enoyl-[acyl-carrier protein] reductase I: Gal_01662, Gal_03037; [acyl-carrier-protein] S-malonyltransferase: Gal_01540, Gal_03422.
  4-Hydroxybenzoyl-CoA <=> 4-Hydroxybenzoate. 4-Hydroxybenzoyl-CoA + H2O <=> 4-Hydroxybenzoate + CoA (R01301, EC 3.1.2.23). Catalysed by 4-hydroxybenzoyl-CoA thioesterase: Gal_03454.
  L-Aspartate <=> Oxaloacetate. L-Aspartate + 2-Oxoglutarate <=> Oxaloacetate + L-Glutamate (R00355, EC 2.6.1.1). Catalysed by aspartate aminotransferase: Gal_01277; aspartate aminotransferase: Gal_00489.
  Oxaloacetate <=> Phosphoenolpyruvate. ATP + Oxaloacetate <=> ADP + Phosphoenolpyruvate + CO2 (R00341, EC 4.1.1.49). Catalysed by phosphoenolpyruvate carboxykinase (ATP): Gal_00248.
  Pyruvate <=> Phosphoenolpyruvate. ATP + Pyruvate <=> ADP + Phosphoenolpyruvate (R00200, EC 2.7.1.40). Catalysed by pyruvate kinase: Gal_02796.
  Pyruvate <=> Acetyl-CoA. Pyruvate + CoA + NAD+ <=> Acetyl-CoA + CO2 + NADH + H+ (R00209, EC 1.2.1.104). Catalysed by pyruvate dehydrogenase E1 component subunit alpha: Gal_01569; pyruvate dehydrogenase E1 component subunit beta: Gal_01568; pyruvate dehydrogenase E1 component: Gal_01683, Gal_03287; dihydrolipoyl dehydrogenase: Gal_01585, Gal_03147, Gal_04257, Gal_04321; pyruvate dehydrogenase E2 component (dihydrolipoyllysine-residue acetyltransferase): Gal_01567.
  Sinapyl alcohol <=> Syringyl lignin (R03919, EC 1.11.1.21). Catalysed by catalase-peroxidase: Gal_01417, Gal_04279.
  3,4-Dihydroxy-L-phenylalanine <=> Dopamine. 3,4-Dihydroxy-L-phenylalanine <=> Dopamine + CO2 (R02080, EC 4.1.1.28). Catalysed by aromatic-L-amino-acid/L-tryptophan decarboxylase: Gal_00109.
  L-Tyrosine <=> 3-(4-Hydroxyphenyl)pyruvate. L-Tyrosine + 2-Oxoglutarate <=> 3-(4-Hydroxyphenyl)pyruvate + L-Glutamate (R00734, EC 2.6.1.1, 2.6.1.9). Catalysed by aspartate aminotransferase: Gal_01277; aspartate aminotransferase: Gal_00489; histidinol-phosphate aminotransferase: Gal_00868, Gal_00998.
  L-Tyrosine <=> Tyramine. L-Tyrosine <=> Tyramine + CO2 (R00736, EC 4.1.1.28). Catalysed by aromatic-L-amino-acid/L-tryptophan decarboxylase: Gal_00109.
  Coniferyl alcohol <=> Guaiacyl lignin (R02596, EC 1.11.1.21). Catalysed by catalase-peroxidase: Gal_01417, Gal_04279.
  4-Coumaryl alcohol <=> p-Hydroxyphenyl lignin (R04007, EC 1.11.1.21). Catalysed by catalase-peroxidase: Gal_01417, Gal_04279.
  Dimethylallyl diphosphate <=> tRNA containing 6-isopentenyladenosine. Dimethylallyl diphosphate + tRNA adenine <=> Diphosphate + tRNA containing 6-isopentenyladenosine (R01122, EC 2.5.1.75). Catalysed by tRNA dimethylallyltransferase: Gal_01983.
  Dimethylallyl diphosphate <=> 1-Hydroxy-2-methyl-2-butenyl 4-diphosphate. Dimethylallyl diphosphate + 2 Oxidized ferredoxin + H2O <=> 1-Hydroxy-2-methyl-2-butenyl 4-diphosphate + 2 Reduced ferredoxin + 2 H+ (R08210, EC 1.17.7.4). Catalysed by 4-hydroxy-3-methylbut-2-en-1-yl diphosphate reductase: Gal_00231.
  Phenazine-1-carboxylate <=> 1-Hydroxyphenazine. Phenazine-1-carboxylate + NADH + Oxygen + H+ <=> 1-Hydroxyphenazine + NAD+ + CO2 + H2O (R11578, EC 1.14.13.218). Catalysed by 5-methylphenazine-1-carboxylate 1-monooxygenase: Gal_00046.
  Isochorismate <=> Salicylate. Isochorismate <=> Salicylate + Pyruvate (R06602, EC 4.2.99.21). Catalysed by isochorismate pyruvate lyase: Gal_02905.
  Diacetyl <=> (S)-Acetoin. Diacetyl + NADH + H+ <=> (S)-Acetoin + NAD+ (R09078, EC 1.1.1.304). Catalysed by meso-butanediol dehydrogenase / (S,S)-butanediol dehydrogenase / diacetyl reductase: Gal_04311.
  L-Valine <=> 3-Methyl-2-oxobutanoic acid. L-Valine + H2O + NAD+ <=> 3-Methyl-2-oxobutanoic acid + Ammonia + NADH + H+ (R01434, EC 1.4.1.9). Catalysed by leucine dehydrogenase: Gal_01353.
  L-Isoleucine <=> (S)-3-Methyl-2-oxopentanoic acid. L-Isoleucine + NAD+ + H2O <=> (S)-3-Methyl-2-oxopentanoic acid + Ammonia + NADH + H+ (R02196, EC 1.4.1.9). Catalysed by leucine dehydrogenase: Gal_01353.
  2-Oxoglutarate <=> Succinyl-CoA. 2-Oxoglutarate + CoA + NAD+ <=> Succinyl-CoA + CO2 + NADH + H+ (R08549, EC 1.2.1.105). Catalysed by 2-oxoglutarate dehydrogenase E1 component: Gal_03143; dihydrolipoyl dehydrogenase: Gal_01585, Gal_03147, Gal_04257, Gal_04321; 2-oxoglutarate dehydrogenase E2 component (dihydrolipoamide succinyltransferase): Gal_03144.
  L-Glutamate <=> 2-Oxoglutarate. 2 L-Glutamate + NADP+ <=> L-Glutamine + 2-Oxoglutarate + NADPH + H+ (R00114, EC 1.4.1.13). Catalysed by glutamate synthase (NADPH) large chain: Gal_03678; glutamate synthase (NADPH) small chain: Gal_03677.
  L-Glutamate <=> L-Glutamyl 5-phosphate. ATP + L-Glutamate <=> ADP + L-Glutamyl 5-phosphate (R00239, EC 2.7.2.11). Catalysed by glutamate 5-kinase: Gal_01848.
  L-Glutamate <=> N-Acetyl-L-glutamate. Acetyl-CoA + L-Glutamate <=> CoA + N-Acetyl-L-glutamate (R00259, EC 2.3.1.1). Catalysed by glutamate N-acetyltransferase / amino-acid N-acetyltransferase: Gal_03527.
  N-Acetyl-L-glutamate <=> N-Acetyl-L-glutamate 5-phosphate. ATP + N-Acetyl-L-glutamate <=> ADP + N-Acetyl-L-glutamate 5-phosphate (R02649, EC 2.7.2.8). Catalysed by acetylglutamate kinase: Gal_00340.
  Uroporphyrinogen I <=> Coproporphyrinogen I. Uroporphyrinogen I <=> Coproporphyrinogen I + 4 CO2 (R04972, EC 4.1.1.37). Catalysed by uroporphyrinogen decarboxylase: Gal_00425.
  Heme <=> Heme O. Heme + H2O + trans,trans-Farnesyl diphosphate <=> Heme O + Diphosphate (R07411, EC 2.5.1.141). Catalysed by heme o synthase: Gal_02879.
  Heme O <=> Heme A. Heme O + H2O + 2 Acceptor <=> Heme A + 2 Reduced acceptor (R07412, EC 1.17.99.9). Catalysed by heme a synthase: Gal_01891.
  3-Phospho-D-glycerate <=> 3-Phospho-D-glyceroyl phosphate. ATP + 3-Phospho-D-glycerate <=> ADP + 3-Phospho-D-glyceroyl phosphate (R01512, EC 2.7.2.3). Catalysed by phosphoglycerate kinase: Gal_01571.
  3-Phospho-D-glycerate <=> 3-Phosphonooxypyruvate. 3-Phospho-D-glycerate + NAD+ <=> 3-Phosphonooxypyruvate + NADH + H+ (R01513, EC 1.1.1.95). Catalysed by D-3-phosphoglycerate dehydrogenase / 2-oxoglutarate reductase: Gal_03682.
  L-Serine <=> Pyruvate. L-Serine <=> Pyruvate + Ammonia (R00220, EC 4.3.1.17, 4.3.1.19). Catalysed by L-serine dehydratase: Gal_01012; threonine dehydratase: Gal_03042, Gal_03558, Gal_03697.
  L-Serine <=> O-Phospho-L-serine. O-Phospho-L-serine + H2O <=> L-Serine + Orthophosphate (R00582, EC 3.1.3.3). Catalysed by phosphoserine phosphatase: Gal_03685.
  O-Phospho-L-serine <=> 3-Phosphonooxypyruvate. O-Phospho-L-serine + 2-Oxoglutarate <=> 3-Phosphonooxypyruvate + L-Glutamate (R04173, EC 2.6.1.52). Catalysed by phosphoserine aminotransferase: Gal_03683.
  L-Cystathionine <=> L-Homocysteine. L-Cystathionine + H2O <=> L-Homocysteine + Ammonia + Pyruvate (R01286, EC 4.4.1.13). Catalysed by cysteine-S-conjugate beta-lyase: Gal_00220.
  L-Homocysteine <=> L-Methionine. 5-Methyltetrahydrofolate + L-Homocysteine <=> Tetrahydrofolate + L-Methionine (R00946, EC 2.1.1.13). Catalysed by 5-methyltetrahydrofolate--homocysteine methyltransferase: Gal_01739, Gal_02067.
  2-(2'-Methylthio)ethylmalic acid <=> 3-(2'-Methylthio)ethylmalic acid (R08620, EC 4.2.1.170). Catalysed by 3-isopropylmalate/(R)-2-methylmalate dehydratase large subunit: Gal_00453.
  2-Oxo-5-methylthiopentanoic acid <=> Homomethionine. 2-Oxo-5-methylthiopentanoic acid + L-Amino acid <=> Homomethionine + 2-Oxo acid (R08622, EC 2.6.1.-). Catalysed by branched-chain amino acid aminotransferase: Gal_03100, Gal_03478, Gal_03564.
  L-Homocysteine <=> L-Methionine. 5-Methyltetrahydropteroyltri-L-glutamate + L-Homocysteine <=> Tetrahydropteroyltri-L-glutamate + L-Methionine (R04405, EC 2.1.1.14). Catalysed by 5-methyltetrahydropteroyltriglutamate--homocysteine methyltransferase: Gal_00683.
  D-Glycerate <=> 2-Phospho-D-glycerate. D-Glycerate + ATP <=> 2-Phospho-D-glycerate + ADP (R08572, EC 2.7.1.165). Catalysed by glycerate 2-kinase: Gal_00111.
  2-Phospho-D-glycerate <=> Phosphoenolpyruvate. 2-Phospho-D-glycerate <=> Phosphoenolpyruvate + H2O (R00658, EC 4.2.1.11). Catalysed by enolase 1/2/3: Gal_02345.
  2-Phospho-D-glycerate <=> 3-Phospho-D-glycerate (R01518, EC 5.4.2.12). Catalysed by 2,3-bisphosphoglycerate-independent phosphoglycerate mutase: Gal_03229.
  Ammonia <=> L-Glutamine. L-Glutamine + H2O <=> L-Glutamate + Ammonia (R00256, EC 3.5.1.2, 6.3.5.5). Catalysed by glutaminase: Gal_02536; carbamoyl-phosphate synthase large subunit: Gal_00936; carbamoyl-phosphate synthase small subunit: Gal_02837; phosphoribosylformylglycinamidine synthase subunit PurQ / glutaminase: Gal_02062.
  L-Proline <=> (S)-1-Pyrroline-5-carboxylate. L-Proline + NAD+ <=> (S)-1-Pyrroline-5-carboxylate + NADH + H+ (R01248, EC 1.5.1.2). Catalysed by pyrroline-5-carboxylate reductase: Gal_00923.
  L-Proline <=> (S)-1-Pyrroline-5-carboxylate. L-Proline + NADP+ <=> (S)-1-Pyrroline-5-carboxylate + NADPH + H+ (R01251, EC 1.5.1.2). Catalysed by pyrroline-5-carboxylate reductase: Gal_00923.
  L-Proline <=> (S)-1-Pyrroline-5-carboxylate. L-Proline + Quinone <=> (S)-1-Pyrroline-5-carboxylate + Hydroquinone (R01253, EC 1.5.5.2). Catalysed by RHH-type transcriptional regulator, proline utilization regulon repressor / proline dehydrogenase / delta 1-pyrroline-5-carboxylate dehydrogenase: Gal_02304.
  ATP + Glycerol <=> ADP + sn-Glycerol 3-phosphate (R00847, EC 2.7.1.30). Catalysed by glycerol kinase: Gal_00045.
  Links D-Glyceraldehyde and D-Glycerate. D-Glyceraldehyde + NAD+ + H2O <=> D-Glycerate + NADH + H+ (R01752, EC 1.2.1.3). Catalysed by aldehyde dehydrogenase (NAD+): Gal_00036, Gal_03341, Gal_03362, Gal_03746, Gal_03874, Gal_04271.
  CDP-diacylglycerol <=> Phosphatidylserine. CDP-diacylglycerol + L-Serine <=> CMP + Phosphatidylserine (R01800, EC 2.7.8.8). Catalysed by CDP-diacylglycerol---serine O-phosphatidyltransferase: Gal_00469.
  Phosphatidylserine <=> Phosphatidylethanolamine. Phosphatidylserine <=> Phosphatidylethanolamine + CO2 (R02055, EC 4.1.1.65). Catalysed by phosphatidylserine decarboxylase: Gal_01955.
  Phosphatidate <=> CDP-diacylglycerol. CTP + Phosphatidate <=> Diphosphate + CDP-diacylglycerol (R01799, EC 2.7.7.41). Catalysed by phosphatidate cytidylyltransferase: Gal_01979.
  CDP-diacylglycerol <=> Phosphatidylcholine. CDP-diacylglycerol + Choline <=> CMP + Phosphatidylcholine (R05794, EC 2.7.8.24). Catalysed by phosphatidylcholine synthase: Gal_02932.
  Phosphatidate <=> 1-Acyl-sn-glycerol 3-phosphate. Phosphatidate + CoA <=> 1-Acyl-sn-glycerol 3-phosphate + Acyl-CoA (R02241, EC 2.3.1.51). Catalysed by 1-acyl-sn-glycerol-3-phosphate acyltransferase: Gal_03150.
  Phosphatidylethanolamine <=> Phosphatidyl-N-methylethanolamine. S-Adenosyl-L-methionine + Phosphatidylethanolamine <=> S-Adenosyl-L-homocysteine + Phosphatidyl-N-methylethanolamine (R02056, EC 2.1.1.17). Catalysed by phosphatidylethanolamine/phosphatidyl-N-methylethanolamine N-methyltransferase: Gal_00470.
